Porphyrin and chlorophyll metabolism in Gardnerella vaginalis
Subsystem of 2702.457 (emmamglass/bacterialvaginosis_interactions), a genome-scale metabolic model of Gardnerella vaginalis. It holds 5 reactions and 6 genes.
The model file names no subsystems; reactions are grouped by the subsystem or pathway that their identifiers have in BiGG, VMH, KEGG or MetaCyc, so a group may be only a fragment of its pathway.
The model names genes by KEGG entries, such as fpra:CG447_11805. These are probably homologs, not this organism's own genes.

1. S-Adenosyl-L-Methionine:Cobalt-Precorrin-5B (C1)-Methyltransferase, EC 2.1.1.195
   S-Adenosyl-L-methionine + Cobalt-precorrin 5B ⇌ S-Adenosyl-homocysteine + Cobalt-precorrin 6 + H+  (cytosol)
   Genes: fpra:CG447_11805 or pth:PTH_0951

2. Anaerobic Cobalt Chelatase, EC 4.99.1.3
   Co2+ + Sirohydrochlorin ⇌ Cobalt-precorrin 2 + 2 H+  (cytosol)
   Genes: kal:KALB_1452

3. Coproporphyrinogen-Iii:S-Adenosyl-L-Methionine Oxidoreductase(Decarboxylating), EC 1.3.98.3, 1.3.99.22
   CoproporphyrinogenIII + 2 S-Adenosyl-L-methionine ⇌ 2 L-Methionine + ProtoporphyrinogenIX + 2 5'-Deoxyadenosine + 2 CO2  (cytosol)
   Genes: dfo:Dform_00671

4. Protoporphyrinogen Oxidase, EC 1.3.3.4
   3 O2 + ProtoporphyrinogenIX ⇌ 3 H2O2 + Protoporphyrin  (cytosol)

5. Magnesium-protoporphyrin IX chelatase, EC 6.6.1.1
   Mg + Protoporphyrin + H2O + ATP ⇌ Mg-protoporphyrin IX + ADP + Phosphate + 3 H+  (cytosol)
   Genes: mka:MK0192 or ssan:NX02_18490